AGORA2 Streptococcus pneumoniae EU NP01: Pyrimidine catabolism
Organism: Streptococcus pneumoniae EU NP01
6 reactions and 5 genes.

reaction | equation | compartment | EC | gene rule | PMID
DCMP Deaminase | dCMP + H2O + H+ <=> dUMP + Ammonium | cytosol | 3.5.4.12 | SPAR136_RS07140 | -
Deoxycytidine Deaminase | Deoxycytidine + H2O + H+ => Deoxyuridine + Ammonium | cytosol | 3.5.4.5 | SPAR136_RS07595 | -
DUTP Diphosphatase | dUTP + H2O => dUMP + H+ + Diphosphate | cytosol | 3.6.1.-, 3.6.1.23, 3.6.1.9 | SPAR136_RS03770 | -
Cytidine Deaminase | Cytidine + H2O + H+ => Ammonium + Uridine | cytosol | 3.5.4.5 | SPAR136_RS07595 | -
Pyrimidine-Nucleoside Phosphorylase (Uracil) | phosphate + Uridine <=> alpha-D-Ribose 1-phosphate + uracil | cytosol | 2.4.2.2, 2.4.2.3 | SPAR136_RS07585 or SPAR136_RS04025 | -
pyrimidine nucleoside phosphorylase cytosine | cytosine + alpha-D-Ribose 1-phosphate <=> Cytidine + phosphate | cytosol | 2.4.2.2 | SPAR136_RS07585 | -

Genes: SPAR136_RS07595, SPAR136_RS07140, SPAR136_RS03770, SPAR136_RS07585, SPAR136_RS04025